ArabidopsisCoreModel (pwendering/ArabidopsisCoreModel): genome-scale metabolic model of Arabidopsis thaliana
File AraCore_v2_1.mat in the GitHub repository pwendering/ArabidopsisCoreModel.

The model has 585 reactions, 415 metabolites and 703 genes. Metabolites by compartment: chloroplast 182, cytosol 124, mitochondrion 71, peroxisome 36, lumen 1, intermembraneSpace 1.

Subsystems (reactions, genes):
- transport: 124, 0
- export: 89, 0
- Reactions with no subsystem: 46, 115
- nucleotide metabolism: 20, 18
- pyruvate metabolism: 15, 18
- proline synthesis: 13, 7
- photorespiration: 11, 26
- histidine synthesis: 10, 11
- IMP synthesis: 10, 12
- starch degradation: 8, 10
- glycolysis: 8, 25
- import: 8, 0
- Shikimate pathway: 7, 10
- arginine synthesis: 7, 7
- glycine synthesis: 7, 13
- lysine synthesis: 7, 10
- starch synthesis: 6, 14
- cysteine synthesis: 6, 11
- glutamate synthesis: 6, 8
- leucine synthesis: 6, 12
- tryptophan synthesis: 6, 14
- Calvin-Benson cycle: 5, 16
- tricarboxylic acid cycle: 5, 14
- pentose phosphate pathway: 5, 15
- aspartate synthesis: 5, 10
- glutamate degradation: 5, 9
- methionine synthesis: 5, 10
- proline degradation: 5, 3
- UMP synthesis: 5, 4
- Calvin-Benson cycle, glycolysis: 4, 11
- Calvin-Benson cycle, pentose phosphate pathway: 4, 4
- sucrose synthesis: 4, 4
- gluconeogenesis, glycolysis: 4, 9
- tricarboxylic acid cycle, glyoxylate cycle: 4, 7
- ADN salvage: 4, 9
- sulfur assimilation: 4, 9
- isoleucine synthesis: 4, 6
- biomass reaction: 4, 0
- Exchange and demand reactions: 4, 0
- light reactions: 3, 46
- sucrose synthesis, gluconeogenesis, glycolysis: 3, 8
- sucrose degradation: 3, 9
- cellulose synthesis: 3, 10
- gluconeogenesis: 3, 9
- pyruvate decarboxylation: 3, 5
- oxidative phosphorylation: 3, 42
- pyrophosphate recycling: 3, 9
- THF recycling: 3, 4
- nitrate assimilation: 3, 3
- alanine synthesis: 3, 5
- glutamine synthesis: 3, 6
- methionine synthesis, threonine synthesis: 3, 3
- serine synthesis: 3, 6
- GMP synthesis: 3, 4
- maintenance: 3, 0
- trehalose synthesis: 2, 13
- photorespiration, glycine synthesis: 2, 3
- actyl-coenzyme A synthesis: 2, 6
- fatty acid synthesis: 2, 6
- carbon fixation: 2, 13
- leucine synthesis, valine synthesis: 2, 2
- methionine synthesis, THF recycling: 2, 4
- phenylalanine synthesis, tyrosine synthesis: 2, 2
- AMP synthesis: 2, 3
- starch degradation, sucrose degradation: 1, 1
- sucrose synthesis, sucrose degradation, gluconeogenesis: 1, 2
- sucrose synthesis, sucrose degradation: 1, 3
- sucrose synthesis, sucrose degradation, pyrophosphate recycling: 1, 2
- pyruvate decarboxylation, tricarboxylic acid cycle: 1, 2
- tricarboxylic acid cycle, oxidative phosphorylation: 1, 12
- PRPP synthesis: 1, 4
- TRX recycling: 1, 3
- arginine synthesis, UMP synthesis: 1, 2
- arginine synthesis, IMP synthesis, AMP synthesis: 1, 1
- asparagine synthesis, lysine synthesis, methionine synthesis: 1, 3
- isoleucine synthesis, leucine synthesis, valine synthesis: 1, 1
- lysine synthesis, methionine synthesis, threonine synthesis: 1, 5
- phenylalanine synthesis: 1, 6
- serine racemization: 1, 1
- threonine synthesis: 1, 2
- tyrosine synthesis: 1, 1
- valine synthesis: 1, 3
- CTP synthesis: 1, 5

Biomass reaction Carbon limiting biomass: 227.347 Starch, X+2 glucose units [chloroplast] + 2.27742 Maltose [cytosol] + 33.8494 D-Glucose [cytosol] + 0.58559 Adenosine triphosphate [cytosol] + 0.61307 Uridine triphosphate [cytosol] + 45.3982 Sucrose [cytosol] + 14.7742 D-Fructose [cytosol] + 1.15818 Trehalose [cytosol] + 363.883 Cellulose, 2 repeat units [cytosol] + 1.30199 Succinate [mitochondrion] + 77.5839 Fumarate [mitochondrion] + 38.112 Malate [mitochondrion] + 0.31189 Shikimate [chloroplast] + 779.97 Malonyl-acyl-carrier-protein [chloroplast] + 14.6073 L-Ornithine [chloroplast] + 45.7267 L-Glutamine [cytosol] + 90.6841 L-Aspartate [cytosol] + 103.376 L-Glutamate [cytosol] + 61.8204 L-Asparagine [cytosol] + 132.782 L-Serine [cytosol] + 27.9121 L-Cysteine [cytosol] + 0.15305 4-Aminobutyrate [cytosol] + 125.429 L-Threonine [cytosol] + 245.77 Glycine [cytosol] + 30.3798 L-Methionine [cytosol] + 5.53164 Urea [mitochondrion] + 96.8832 L-Proline [cytosol] + 0.49638 Cytidine triphosphate [cytosol] + 0.40478 Guanosine triphosphate [cytosol] + 0.68091 2-Deoxyadenosine 5-triphosphate [cytosol] + 0.40366 2-Deoxycytidine 5-triphosphate [cytosol] + 0.37141 2-Deoxyguanosine 5-triphosphate [cytosol] + 0.69281 2-Deoxythymidine 5-triphosphate [cytosol] + 207.461 L-Alanine [cytosol] + 64.1977 L-Arginine [cytosol] + 92.8976 L-Lysine [cytosol] + 29.8197 L-Histidine [cytosol] + 80.5717 L-Isoleucine [cytosol] + 142.422 L-Leucine [cytosol] + 59.6508 L-Phenylalanine [cytosol] + 15.0859 L-Tryptophan [cytosol] + 42.3346 L-Tyrosine [cytosol] + 131.213 L-Valine [cytosol] => 2673.89 H+ [chloroplast] + 779.97 Acyl-carrier protein [chloroplast]

Biomass reaction Nitrogen limiting biomass: 335.543 Starch, X+2 glucose units [chloroplast] + 5.37965 Maltose [cytosol] + 23.5392 D-Glucose [cytosol] + 0.62086 Adenosine triphosphate [cytosol] + 0.65 Uridine triphosphate [cytosol] + 87.0151 Sucrose [cytosol] + 10.6691 D-Fructose [cytosol] + 2.82436 Trehalose [cytosol] + 363.883 Cellulose, 2 repeat units [cytosol] + 1.62992 Succinate [mitochondrion] + 11.5874 Fumarate [mitochondrion] + 10.8986 Malate [mitochondrion] + 0.19059 Shikimate [chloroplast] + 826.957 Malonyl-acyl-carrier-protein [chloroplast] + 9.64682 L-Ornithine [chloroplast] + 84.1204 L-Glutamine [cytosol] + 154.489 L-Aspartate [cytosol] + 176.895 L-Glutamate [cytosol] + 110.85 L-Asparagine [cytosol] + 224.023 L-Serine [cytosol] + 47.3624 L-Cysteine [cytosol] + 0.58323 4-Aminobutyrate [cytosol] + 204.616 L-Threonine [cytosol] + 415.158 Glycine [cytosol] + 51.8182 L-Methionine [cytosol] + 10.3653 Urea [mitochondrion] + 164.003 L-Proline [cytosol] + 0.52628 Cytidine triphosphate [cytosol] + 0.42916 Guanosine triphosphate [cytosol] + 0.72193 2-Deoxyadenosine 5-triphosphate [cytosol] + 0.42798 2-Deoxycytidine 5-triphosphate [cytosol] + 0.39378 2-Deoxyguanosine 5-triphosphate [cytosol] + 0.73455 2-Deoxythymidine 5-triphosphate [cytosol] + 351.016 L-Alanine [cytosol] + 142.535 L-Arginine [cytosol] + 159.107 L-Lysine [cytosol] + 50.5994 L-Histidine [cytosol] + 136.842 L-Isoleucine [cytosol] + 241.743 L-Leucine [cytosol] + 101.656 L-Phenylalanine [cytosol] + 26.6481 L-Tryptophan [cytosol] + 71.7365 L-Tyrosine [cytosol] + 222.618 L-Valine [cytosol] => 5581.92 H+ [chloroplast] + 826.957 Acyl-carrier protein [chloroplast]